Cardiolipin Biosynthesis CL(a-13:0/19:0/a-21:0/24:0) (SMP0327901)

Organism: Mus musculus
Category: Metabolite Pathway / Metabolic

Description:
Cardiolipin (CL) is an important component of the inner mitochondrial membrane where it constitutes about 20% of the total lipid composition. It is essential for the optimal function of numerous enzymes that are involved in mitochondrial energy metabolism (Wikipedia). Cardiolipin biosynthesis occurs mainly in the mitochondria, but there also exists an alternative synthesis route for CDP-diacylglycerol that takes place in the endoplasmic reticulum. This second route may supplement this pathway. All membrane-localized enzymes are coloured dark green in the image. First, dihydroxyacetone phosphate (or glycerone phosphate) from glycolysis is used by the cytosolic enzyme glycerol-3-phosphate dehydrogenase [NAD(+)] to synthesize sn-glycerol 3-phosphate. Second, the mitochondrial outer membrane enzyme glycerol-3-phosphate acyltransferase esterifies an acyl-group to the sn-1 position of sn-glycerol 3-phosphate to form 1-acyl-sn-glycerol 3-phosphate (lysophosphatidic acid or LPA). Third, the enzyme 1-acyl-sn-glycerol-3-phosphate acyltransferase converts LPA into phosphatidic acid (PA or 1,2-diacyl-sn-glycerol 3-phosphate) by esterifying an acyl-group to the sn-2 position of the glycerol backbone. PA is then transferred to the inner mitochondrial membrane to continue cardiolipin synthesis. Fourth, magnesium-dependent phosphatidate cytidylyltransferase catalyzes the conversion of PA into CDP-diacylglycerol. Fifth, CDP-diacylglycerol--glycerol-3-phosphate 3-phosphatidyltransferase synthesizes phosphatidylglycerophosphate (PGP). Sixth, phosphatidylglycerophosphatase and protein-tyrosine phosphatase dephosphorylates PGP to form phosphatidylglycerol (PG). Last, cardiolipin synthase catalyzes the synthesis of cardiolipin by transferring a phosphatidyl group from a second CDP-diacylglycerol to PG. It requires a divalent metal cation cofactor.

References:
PMID 3027100, PMID 3755721, PMID 3015943, PMID 1721057, PMID 16682971, PMID 16141072